Pathway: Metabolic pathways - Variovorax boronicumulans (part 7 of 10)
KEGG pathway vbo01100
Organism: Variovorax boronicumulans (Prokaryotes > Bacteria > Betaproteobacteria > Variovorax)
Genes are placed on KEGG's reference pathway by orthology. The organism may not use every step.

Further reactions:
- 8-Amino-7-(carboxyamino)nonanoate <=> Dethiobiotin. 8-Amino-7-(carboxyamino)nonanoate + ATP <=> Dethiobiotin + ADP + Orthophosphate (R12934, EC 6.3.3.3). Catalysed by dethiobiotin synthetase: bioD.
- L-Histidine <=> Hercynine. L-Histidine + 3 S-Adenosyl-L-methionine + H+ <=> Hercynine + 3 S-Adenosyl-L-homocysteine (R01169, EC 2.1.1.44). Catalysed by L-histidine Nalpha-methyltransferase: egtD (CKY39_23855).
- 1D-myo-Inositol 3-phosphate <=> myo-Inositol. 1D-myo-Inositol 3-phosphate + H2O <=> myo-Inositol + Orthophosphate (R01187, EC 3.1.3.25). Catalysed by myo-inositol-1(or 4)-monophosphatase: CKY39_23175.
- L-Arginine <=> Agmatine. L-Arginine <=> Agmatine + CO2 (R00566, EC 4.1.1.19). Catalysed by arginine decarboxylase: CKY39_18035.
- N4-Acetylaminobutanal <=> 4-Acetamidobutanoate. N4-Acetylaminobutanal + NAD+ + H2O <=> 4-Acetamidobutanoate + NADH + H+ (R05050, EC 1.2.1.3). Catalysed by aldehyde dehydrogenase (NAD+): CKY39_08950, CKY39_11215, CKY39_19255.
- (S)-Malate <=> Pyruvate + CO2. (S)-Malate + NADP+ <=> Pyruvate + CO2 + NADPH + H+ (R00216, EC 1.1.1.40). Catalysed by malate dehydrogenase (oxaloacetate-decarboxylating)(NADP+): CKY39_10210, CKY39_24750, CKY39_32875.
- 2-Oxo-2,3-dihydrofuran-5-acetate <=> 3-Oxoadipate. 2-Oxo-2,3-dihydrofuran-5-acetate + H2O <=> 3-Oxoadipate (R02991, EC 3.1.1.24). Catalysed by 3-oxoadipate enol-lactonase: CKY39_10600.
- 1-Acyl-sn-glycerol 3-phosphate <=> Phosphatidate. Phosphatidate + CoA <=> 1-Acyl-sn-glycerol 3-phosphate + Acyl-CoA (R02241, EC 2.3.1.51). Catalysed by 1-acyl-sn-glycerol-3-phosphate acyltransferase: CKY39_28235, CKY39_29440.
- 1,2-Diacyl-sn-glycerol <=> Triacylglycerol. Triacylglycerol + CoA <=> 1,2-Diacyl-sn-glycerol + Acyl-CoA (R02251, EC 2.3.1.20). Catalysed by wax synthase / diacylglycerol O-acyltransferase: CKY39_27075, CKY39_29715.
- dTDP-4-oxo-6-deoxy-D-glucose <=> dTDP-4-amino-4,6-dideoxy-D-glucose. dTDP-4-amino-4,6-dideoxy-D-glucose + 2-Oxoglutarate <=> dTDP-4-oxo-6-deoxy-D-glucose + L-Glutamate (R02773, EC 2.6.1.33). Catalysed by dTDP-4-amino-4,6-dideoxy-D-glucose transaminase: CKY39_03805.
- (S)-1-Pyrroline-5-carboxylate <=> L-Proline. L-Proline + NAD+ <=> (S)-1-Pyrroline-5-carboxylate + NADH + H+ (R01248, EC 1.5.1.2). Catalysed by pyrroline-5-carboxylate reductase: CKY39_31520.
- N6-Hydroxy-L-lysine <=> N6-Acetyl-N6-hydroxy-L-lysine. Acetyl-CoA + N6-Hydroxy-L-lysine <=> CoA + N6-Acetyl-N6-hydroxy-L-lysine (R03168, EC 2.3.1.102). Catalysed by acetyl CoA:N6-hydroxylysine acetyl transferase: CKY39_24445.
- Prephenate <=> 3-(4-Hydroxyphenyl)pyruvate. Prephenate + NAD+ <=> 3-(4-Hydroxyphenyl)pyruvate + CO2 + NADH + H+ (R01728, EC 1.3.1.12). Catalysed by prephenate dehydrogenase: CKY39_10115.
- Prephenate <=> L-Arogenate. Oxaloacetate + L-Arogenate <=> L-Aspartate + Prephenate (R01731, EC 2.6.1.57). Catalysed by aromatic-amino-acid transaminase: CKY39_20400, CKY39_21900.
- alpha-D-Glucose 6-phosphate <=> D-Glucose 1-phosphate. D-Glucose 1-phosphate <=> alpha-D-Glucose 6-phosphate (R00959, EC 5.4.2.2). Catalysed by phosphoglucomutase: CKY39_17605.
- Benzaldehyde <=> Benzoate. Benzaldehyde + NAD+ + H2O <=> Benzoate + NADH + H+ (R01419, EC 1.2.1.28). Catalysed by benzaldehyde dehydrogenase (NAD): CKY39_06560.
- Phthalate <=> cis-4,5-Dihydroxycyclohexa-1(6),2-diene-1,2-dicarboxylate. Phthalate + Oxygen + NADH + H+ <=> cis-4,5-Dihydroxycyclohexa-1(6),2-diene-1,2-dicarboxylate + NAD+ (R03630, EC 1.14.12.7). Catalysed by phthalate 4,5-dioxygenase: CKY39_21970.
- L-Arogenate <=> L-Phenylalanine. L-Arogenate <=> L-Phenylalanine + H2O + CO2 (R00691, EC 4.2.1.51, 4.2.1.91). Catalysed by cyclohexadienyl dehydratase: CKY39_29510; chorismate mutase / prephenate dehydratase: CKY39_10120.
- GDP-4-amino-4,6-dideoxy-alpha-D-mannose <=> GDP-4-acetamido-4,6-dideoxy-alpha-D-mannose. Acetyl-CoA + GDP-4-amino-4,6-dideoxy-alpha-D-mannose <=> CoA + GDP-4-acetamido-4,6-dideoxy-alpha-D-mannose (R10514, EC 2.3.1.227). Catalysed by GDP-perosamine N-acetyltransferase: CKY39_06080.
- Benzene <=> Phenol. Benzene + Oxygen + NADH + H+ <=> Phenol + NAD+ + H2O (R10042, EC 1.14.13.244). Catalysed by phenol/toluene 2-monooxygenase (NADH) P3/A3: CKY39_28540; phenol/toluene 2-monooxygenase (NADH) P1/A1: CKY39_28550; phenol/toluene 2-monooxygenase (NADH) P2/A2: CKY39_28545; phenol/toluene 2-monooxygenase (NADH) P5/A5: CKY39_28530; phenol/toluene 2-monooxygenase (NADH) P0/A0: CKY39_28555.
- Phenol <=> Catechol. Phenol + Oxygen + NADH + H+ <=> Catechol + NAD+ + H2O (R10043, EC 1.14.13.244). Catalysed by phenol/toluene 2-monooxygenase (NADH) P3/A3: CKY39_28540; phenol/toluene 2-monooxygenase (NADH) P1/A1: CKY39_28550; phenol/toluene 2-monooxygenase (NADH) P2/A2: CKY39_28545; phenol/toluene 2-monooxygenase (NADH) P5/A5: CKY39_28530; phenol/toluene 2-monooxygenase (NADH) P0/A0: CKY39_28555.
- D-Arginine <=> 5-Guanidino-2-oxopentanoate. D-Arginine + Acceptor + H2O <=> 5-Guanidino-2-oxopentanoate + Ammonia + Reduced acceptor (R11018, EC 1.4.99.6). Catalysed by D-arginine dehydrogenase: CKY39_09685.
- Hexadecanoic acid <=> Palmitoyl-CoA. ATP + Hexadecanoic acid + CoA <=> AMP + Palmitoyl-CoA + Diphosphate (R01280, EC 6.2.1.3). Catalysed by long-chain-fatty-acid---CoA ligase: CKY39_02235, CKY39_02280, CKY39_12770, CKY39_24365, CKY39_26285, CKY39_27080, CKY39_29520, CKY39_29675, CKY39_30100, CKY39_30425, CKY39_31040.
- Ubiquinone + NADH + H+ => Ubiquinol + NAD+. Ubiquinone + NADH + H+ + 4 H+ <=> Ubiquinol + NAD+ + 4 H+ (R11945, EC 7.1.1.2). Catalysed by NADH-quinone oxidoreductase subunit A: CKY39_22795; NADH-quinone oxidoreductase subunit B: CKY39_22790; NADH-quinone oxidoreductase subunit C: CKY39_22785; NADH-quinone oxidoreductase subunit D: CKY39_22780; NADH-quinone oxidoreductase subunit E: CKY39_22775; NADH-quinone oxidoreductase subunit F: CKY39_22770; NADH-quinone oxidoreductase subunit G: CKY39_22765; NADH-quinone oxidoreductase subunit H: CKY39_22760; NADH-quinone oxidoreductase subunit I: CKY39_22755; NADH-quinone oxidoreductase subunit J: CKY39_22750; NADH-quinone oxidoreductase subunit K: CKY39_22745; NADH-quinone oxidoreductase subunit L: CKY39_22740; NADH-quinone oxidoreductase subunit M: CKY39_22735; NADH-quinone oxidoreductase subunit N: CKY39_22730.
- D-Ribose 5-phosphate <=> 5-Phospho-alpha-D-ribose 1-diphosphate. ATP + D-Ribose 5-phosphate <=> AMP + 5-Phospho-alpha-D-ribose 1-diphosphate (R01049, EC 2.7.6.1). Catalysed by ribose-phosphate pyrophosphokinase: CKY39_27375.
- Thiosulfate <=> Sulfate. Thiosulfate + 5 H2O + 8 Ferricytochrome c <=> 2 Sulfate + 8 Ferrocytochrome c + 10 H+ (R10151). Catalysed by L-cysteine S-thiosulfotransferase: soxA (CKY39_30925); L-cysteine S-thiosulfotransferase: soxX (CKY39_30920); S-sulfosulfanyl-L-cysteine sulfohydrolase: soxB (CKY39_30915); sulfane dehydrogenase subunit SoxC: soxC (CKY39_30945); sulfur-oxidizing protein SoxY: soxY (CKY39_30935); sulfur-oxidizing protein SoxZ: soxZ (CKY39_30930); S-disulfanyl-L-cysteine oxidoreductase SoxD: CKY39_30940.
- 2-Oxoadipate <=> Glutaryl-CoA. 2-Oxoadipate + CoA + NAD+ <=> Glutaryl-CoA + CO2 + NADH + H+ (R01933, EC 1.2.1.-). Catalysed by dihydrolipoyl dehydrogenase: lpdA; 2-oxoglutarate dehydrogenase E2 component (dihydrolipoamide succinyltransferase): CKY39_20135.
- 3-Dehydroshikimate <=> 3,4-Dihydroxybenzoate. 3-Dehydroshikimate <=> 3,4-Dihydroxybenzoate + H2O (R01627, EC 4.2.1.118). Catalysed by 3-dehydroshikimate dehydratase: CKY39_13850.
- Malonyl-[acyl-carrier protein] + Hexadecanoyl-[acp] <=> 3-Oxostearoyl-[acp]. Hexadecanoyl-[acp] + Malonyl-[acyl-carrier protein] <=> 3-Oxostearoyl-[acp] + Acyl-carrier protein + CO2 (R07762, EC 2.3.1.179, 2.3.1.41). Catalysed by 3-oxoacyl-[acyl-carrier-protein] synthase I: CKY39_01575, CKY39_09175, CKY39_13465; 3-oxoacyl-[acyl-carrier-protein] synthase II: CKY39_00160, CKY39_12855, fabF.
- 3-Oxostearoyl-[acp] <=> (3R)-3-Hydroxyoctadecanoyl-[acyl-carrier protein]. 3-Oxostearoyl-[acp] + NADPH + H+ <=> (3R)-3-Hydroxyoctadecanoyl-[acyl-carrier protein] + NADP+ (R07763, EC 1.1.1.100). Catalysed by 3-oxoacyl-[acyl-carrier protein] reductase: CKY39_02170, CKY39_02540, CKY39_06790, CKY39_07540, CKY39_10875, CKY39_11790, CKY39_13600, CKY39_17680, CKY39_22210, CKY39_23370, CKY39_25010, CKY39_25065, CKY39_31160.
- (3R)-3-Hydroxyoctadecanoyl-[acyl-carrier protein] <=> (2E)-Octadecenoyl-[acp]. (3R)-3-Hydroxyoctadecanoyl-[acyl-carrier protein] <=> (2E)-Octadecenoyl-[acp] + H2O (R07764, EC 2.3.1.-, 4.2.1.-). Catalysed by 3-hydroxyacyl-[acyl-carrier-protein] dehydratase: fabZ.
- (2E)-Octadecenoyl-[acp] <=> Octadecanoyl-[acyl-carrier protein]. (2E)-Octadecenoyl-[acp] + NADH + H+ <=> Octadecanoyl-[acyl-carrier protein] + NAD+ (R07765, EC 1.3.1.9). Catalysed by enoyl-[acyl-carrier protein] reductase I: CKY39_18025.
- Retinol <=> Retinal. Retinol + NAD+ <=> Retinal + NADH + H+ (R02124, EC 1.1.1.1). Catalysed by S-(hydroxymethyl)glutathione dehydrogenase / alcohol dehydrogenase: CKY39_11700.
- CoA <=> Acyl-carrier protein. CoA + Apo-[acyl-carrier protein] <=> Adenosine 3',5'-bisphosphate + Acyl-carrier protein (R01625, EC 2.7.8.7, 2.7.8.-). Catalysed by holo-[acyl-carrier protein] synthase: CKY39_25740; 4'-phosphopantetheinyl transferase: CKY39_20265, CKY39_24505.
- Acetyl-CoA <=> Malonyl-CoA. Malonyl-CoA <=> Acetyl-CoA + CO2 (R00233, EC 4.1.1.9). Catalysed by malonyl-CoA decarboxylase: CKY39_15740.
- Acetoacetyl-CoA <=> Acetoacetate. Succinyl-CoA + Acetoacetate <=> Succinate + Acetoacetyl-CoA (R00410, EC 2.8.3.5). Catalysed by 3-oxoacid CoA-transferase subunit A: CKY39_14265; 3-oxoacid CoA-transferase subunit B: CKY39_14270.
- Acetoacetyl-CoA <=> Acetoacetate. ATP + Acetoacetate + CoA <=> AMP + Diphosphate + Acetoacetyl-CoA (R01357, EC 6.2.1.16). Catalysed by acetoacetyl-CoA synthetase: CKY39_00615.
- Acetoacetyl-CoA <=> (S)-3-Hydroxybutanoyl-CoA. (S)-3-Hydroxybutanoyl-CoA + NADP+ <=> Acetoacetyl-CoA + NADPH + H+ (R01976, EC 1.1.1.157). Catalysed by 3-hydroxybutyryl-CoA dehydrogenase: CKY39_16520, CKY39_25130, CKY39_30465.
- (S)-3-Hydroxybutanoyl-CoA <=> (R)-3-Hydroxybutanoyl-CoA (R03276, EC 5.1.2.3). Catalysed by 3-hydroxyacyl-CoA dehydrogenase / enoyl-CoA hydratase / 3-hydroxybutyryl-CoA epimerase: CKY39_28800; 3-hydroxyacyl-CoA dehydrogenase / enoyl-CoA hydratase / 3-hydroxybutyryl-CoA epimerase / enoyl-CoA isomerase: CKY39_28785.
- (R)-3-Hydroxybutanoyl-CoA <=> Poly-beta-hydroxybutyrate. n (R)-3-Hydroxybutanoyl-CoA <=> Poly-beta-hydroxybutyrate + n CoA (R04254, EC 2.3.1.304). Catalysed by poly[(R)-3-hydroxyalkanoate] polymerase subunit PhaC: CKY39_10230, CKY39_21115, CKY39_29130.
- Poly-beta-hydroxybutyrate <=> (R)-3-((R)-3-Hydroxybutanoyloxy)butanoate. Poly-beta-hydroxybutyrate + H2O <=> Poly[(R)-3-hydroxybutanoate]x + (R)-3-((R)-3-Hydroxybutanoyloxy)butanoate (R05118, EC 3.1.1.75). Catalysed by poly(3-hydroxybutyrate) depolymerase: CKY39_11515, CKY39_20405.
- Crotonoyl-CoA <=> Butanoyl-CoA. Butanoyl-CoA + NAD+ <=> Crotonoyl-CoA + NADH + H+ (R01171, EC 1.3.1.44). Catalysed by enoyl-[acyl-carrier protein] reductase / trans-2-enoyl-CoA reductase (NAD+): CKY39_07635.
- 3-Oxopropanoate <=> beta-Alanine. L-Alanine + 3-Oxopropanoate <=> Pyruvate + beta-Alanine (R00907, EC 2.6.1.18). Catalysed by beta-alanine--pyruvate transaminase: CKY39_09895, CKY39_20735, CKY39_29645.
- 3-Oxopropanoate <=> beta-Alanine. beta-Alanine + 2-Oxoglutarate <=> 3-Oxopropanoate + L-Glutamate (R00908, EC 2.6.1.19). Catalysed by 4-aminobutyrate aminotransferase: gabT.
- Propanoyl-CoA <=> 2-Methylacetoacetyl-CoA. Propanoyl-CoA + Acetyl-CoA <=> CoA + 2-Methylacetoacetyl-CoA (R00927, EC 2.3.1.16). Catalysed by acetyl-CoA acyltransferase: CKY39_04230, CKY39_17465, CKY39_28730, CKY39_04030, CKY39_12950.
- Propanoyl-CoA <=> Enzyme N6-(S-propyldihydrolipoyl)lysine. Propanoyl-CoA + Enzyme N6-(dihydrolipoyl)lysine <=> CoA + Enzyme N6-(S-propyldihydrolipoyl)lysine (R10998, EC 2.3.1.168). Catalysed by 2-oxoisovalerate dehydrogenase E2 component (dihydrolipoyl transacylase): CKY39_08795.
- 2-Chloro-3-oxoadipate <=> 2,5-Dichloro-4-oxohex-2-enedioate. 2,5-Dichloro-4-oxohex-2-enedioate + 2 NADH + 2 H+ <=> 2-Chloro-3-oxoadipate + Hydrochloric acid + 2 NAD+ (R06848, EC 1.3.1.32). Catalysed by maleylacetate reductase: CKY39_11225.
- 2,5-Dichloro-4-oxohex-2-enedioate <=> 2,5-Dichloro-carboxymethylenebut-2-en-4-olide. 2,5-Dichloro-carboxymethylenebut-2-en-4-olide + H2O <=> 2,5-Dichloro-4-oxohex-2-enedioate (R06835, EC 3.1.1.45). Catalysed by carboxymethylenebutenolidase: CKY39_09605, CKY39_11630, CKY39_24535, CKY39_30395.
- L-Glutamate <=> L-Glutamine. L-Glutamine + H2O <=> L-Glutamate + Ammonia (R00256, EC 3.5.1.2, 3.5.1.38, 6.3.5.5). Catalysed by glutaminase: CKY39_00790; carbamoyl-phosphate synthase large subunit: carB; carbamoyl-phosphate synthase small subunit: CKY39_16440; glutamin-(asparagin-)ase: CKY39_29475.
- L-Glutamate <=> D-Glutamate (R00260, EC 5.1.1.3). Catalysed by glutamate racemase: murI (CKY39_15635).
- 2-Oxoglutarate <=> L-Glutamate. 2 L-Glutamate + NADP+ <=> L-Glutamine + 2-Oxoglutarate + NADPH + H+ (R00114, EC 1.4.1.13). Catalysed by glutamate synthase (NADPH) large chain: CKY39_05835; glutamate synthase (NADPH) small chain: gltD.
- L-Glutamate <=> (S)-1-Pyrroline-5-carboxylate. (S)-1-Pyrroline-5-carboxylate + NAD+ + 2 H2O <=> L-Glutamate + NADH + H+ (R00707, EC 1.2.1.88). Catalysed by RHH-type transcriptional regulator, proline utilization regulon repressor / proline dehydrogenase / delta 1-pyrroline-5-carboxylate dehydrogenase: putA.
- 2-Oxoglutarate <=> L-Glutamate. L-Glutamate + NAD+ + H2O <=> 2-Oxoglutarate + Ammonia + NADH + H+ (R00243, EC 1.4.1.3). Catalysed by glutamate dehydrogenase (NAD(P)+): CKY39_29735.
- Glyoxylate <=> 2-Hydroxy-3-oxopropanoate. 2 Glyoxylate <=> 2-Hydroxy-3-oxopropanoate + CO2 (R00013, EC 4.1.1.47). Catalysed by tartronate-semialdehyde synthase: gcl (CKY39_24730).
- Glyoxylate <=> Glycolate. Glycolate + NADP+ <=> Glyoxylate + NADPH + H+ (R00465, EC 1.1.1.79). Catalysed by glyoxylate/hydroxypyruvate/2-ketogluconate reductase: CKY39_12040; glyoxylate/hydroxypyruvate reductase: CKY39_22060.
- (4R)-4-Hydroxy-2-oxoglutarate <=> L-erythro-4-Hydroxyglutamate. L-erythro-4-Hydroxyglutamate + 2-Oxoglutarate <=> (4R)-4-Hydroxy-2-oxoglutarate + L-Glutamate (R05052, EC 2.6.1.1). Catalysed by aspartate aminotransferase: CKY39_01775, CKY39_10345, CKY39_21670.
- L-erythro-4-Hydroxyglutamate <=> L-1-Pyrroline-3-hydroxy-5-carboxylate. L-1-Pyrroline-3-hydroxy-5-carboxylate + NAD+ + 2 H2O <=> L-erythro-4-Hydroxyglutamate + NADH + H+ (R04444, EC 1.2.1.88). Catalysed by RHH-type transcriptional regulator, proline utilization regulon repressor / proline dehydrogenase / delta 1-pyrroline-5-carboxylate dehydrogenase: putA.
- L-erythro-4-Hydroxyglutamate <=> L-1-Pyrroline-3-hydroxy-5-carboxylate. L-1-Pyrroline-3-hydroxy-5-carboxylate + NADP+ + 2 H2O <=> L-erythro-4-Hydroxyglutamate + NADPH + H+ (R04445, EC 1.2.1.88). Catalysed by RHH-type transcriptional regulator, proline utilization regulon repressor / proline dehydrogenase / delta 1-pyrroline-5-carboxylate dehydrogenase: putA.
- L-erythro-4-Hydroxyglutamate <=> L-4-Hydroxyglutamate semialdehyde. L-erythro-4-Hydroxyglutamate + NADH + H+ <=> L-4-Hydroxyglutamate semialdehyde + NAD+ + H2O (R05051, EC 1.2.1.88). Catalysed by RHH-type transcriptional regulator, proline utilization regulon repressor / proline dehydrogenase / delta 1-pyrroline-5-carboxylate dehydrogenase: putA.
- (4R)-4-Hydroxy-2-oxoglutarate <=> L-erythro-4-Hydroxyglutamate. D-Aspartate + (4R)-4-Hydroxy-2-oxoglutarate <=> Oxaloacetate + L-erythro-4-Hydroxyglutamate (R05053, EC 2.6.1.21). Catalysed by D-alanine transaminase: CKY39_30005.
- Glyoxylate <=> Glycolate. Glycolate + Acceptor <=> Glyoxylate + Reduced acceptor (R00476, EC 1.1.99.14). Catalysed by glycolate dehydrogenase FAD-linked subunit: CKY39_01355; glycolate dehydrogenase FAD-binding subunit: CKY39_01360; glycolate dehydrogenase iron-sulfur subunit: CKY39_01365.
- L-Serine + Glyoxylate <=> Glycine + Hydroxypyruvate. L-Serine + Pyruvate <=> Hydroxypyruvate + L-Alanine (R00585, EC 2.6.1.51). Catalysed by alanine-glyoxylate transaminase / serine-glyoxylate transaminase / serine-pyruvate transaminase: CKY39_17355, CKY39_18080.
- Hydroxypyruvate <=> 2-Hydroxy-3-oxopropanoate (R01394, EC 5.3.1.22). Catalysed by hydroxypyruvate isomerase: hyi (CKY39_24735).
- Glycine <=> L-Threonine. L-Threonine <=> Glycine + Acetaldehyde (R00751, EC 4.1.2.48). Catalysed by threonine aldolase: CKY39_03150.
- alpha-Aminopropiononitrile <=> Alanine. alpha-Aminopropiononitrile + 2 H2O <=> Alanine + Ammonia (R03542, EC 3.5.5.1). Catalysed by nitrilase: CKY39_15765, CKY39_21885.
- gamma-Amino-gamma-cyanobutanoate <=> Glutamate. gamma-Amino-gamma-cyanobutanoate + 2 H2O <=> Glutamate + Ammonia (R01887, EC 3.5.5.1). Catalysed by nitrilase: CKY39_15765, CKY39_21885.
- L-Aspartate <=> D-Aspartate (R00491, EC 5.1.1.13). Catalysed by aspartate racemase: CKY39_09600, CKY39_24710.
- Acetate <=> Acetyl-CoA. ATP + Acetate + CoA <=> ADP + Acetyl-CoA + Orthophosphate (R00229, EC 6.2.1.13). Catalysed by acetate---CoA ligase (ADP-forming): CKY39_13260, CKY39_22215, CKY39_28620, CKY39_28945.
- Acetate <=> Acetyl adenylate. ATP + Acetate <=> Diphosphate + Acetyl adenylate (R00316, EC 6.2.1.1). Catalysed by acetyl-CoA synthetase: acs.
- Acetyl adenylate <=> Acetyl-CoA. Acetyl adenylate + CoA <=> AMP + Acetyl-CoA (R00236, EC 6.2.1.1). Catalysed by acetyl-CoA synthetase: acs.
- Acetaldehyde <=> Acetate. Acetaldehyde + NAD+ + H2O <=> Acetate + NADH + H+ (R00710, EC 1.2.1.3). Catalysed by aldehyde dehydrogenase (NAD+): CKY39_08950, CKY39_11215, CKY39_19255.
- Acetaldehyde <=> Acetate. Acetaldehyde + NADP+ + H2O <=> Acetate + NADPH + H+ (R00711, EC 1.2.1.-). Catalysed by aldehyde dehydrogenase: CKY39_14175.
- Acetaldehyde <=> Phosphonoacetaldehyde. Phosphonoacetaldehyde + H2O <=> Acetaldehyde + Orthophosphate (R00747, EC 3.11.1.1). Catalysed by phosphonoacetaldehyde hydrolase: CKY39_05295.
- Phosphonoacetaldehyde <=> Phosphonoacetate. Phosphonoacetaldehyde + NAD+ + H2O <=> Phosphonoacetate + NADH + H+ (R04251, EC 1.2.1.-). Catalysed by phosphonoacetaldehyde dehydrogenase: phnY (CKY39_09875), phnY (CKY39_30075).
- Phosphonoacetate <=> Acetate. Phosphonoacetate + H2O <=> Acetate + Orthophosphate (R00318, EC 3.11.1.2). Catalysed by phosphonoacetate hydrolase: phnA (CKY39_09870), phnA (CKY39_30080).
- Pyruvate <=> (R)-Lactate. (R)-Lactate + 2 Ferricytochrome c <=> Pyruvate + 2 Ferrocytochrome c + 2 H+ (R00197, EC 1.1.2.4). Catalysed by D-lactate dehydrogenase (cytochrome): CKY39_00260.
- Acetyl phosphate <=> Acetate. Acetyl phosphate + H2O <=> Acetate + Orthophosphate (R00317, EC 3.6.1.7). Catalysed by acylphosphatase: CKY39_29265.
- Pyruvate <=> Acetyl-CoA. Pyruvate + CoA + NAD+ <=> Acetyl-CoA + CO2 + NADH + H+ (R00209, EC 1.2.1.104). Catalysed by pyruvate dehydrogenase E1 component: aceE (CKY39_10190), aceE (CKY39_20195), CKY39_32240; dihydrolipoyl dehydrogenase: lpdA; pyruvate dehydrogenase E2 component (dihydrolipoyllysine-residue acetyltransferase): CKY39_10195, aceF (CKY39_20190).
- Pyruvate <=> L-Cysteine. L-Cysteine + H2O <=> Hydrogen sulfide + Pyruvate + Ammonia (R00782, EC 4.4.1.13, 4.4.1.28). Catalysed by cysteine-S-conjugate beta-lyase: CKY39_05655, CKY39_19980; L-cysteine desulfidase: CKY39_22620.
- L-Cystine <=> Thiocysteine. L-Cystine + H2O <=> Pyruvate + Ammonia + Thiocysteine (R02408, EC 4.4.1.13). Catalysed by cysteine-S-conjugate beta-lyase: CKY39_05655, CKY39_19980.
- L-Cysteate <=> 3-Sulfopyruvate. L-Cysteate + 2-Oxoglutarate <=> 3-Sulfopyruvate + L-Glutamate (R02433, EC 2.6.1.1). Catalysed by aspartate aminotransferase: CKY39_01775, CKY39_10345, CKY39_21670.
- Pyruvate <=> D-Alanine. D-Alanine + 2-Oxoglutarate <=> Pyruvate + D-Glutamate (R01148, EC 2.6.1.21). Catalysed by D-alanine transaminase: CKY39_30005.
- D-Alanine <=> D-Alanyl-D-alanine. ATP + 2 D-Alanine <=> ADP + Orthophosphate + D-Alanyl-D-alanine (R01150, EC 6.3.2.4). Catalysed by D-alanine-D-alanine ligase: CKY39_04620.
- Pyruvate <=> D-Alanine. D-Amino acid + Pyruvate <=> 2-Oxo acid + D-Alanine (R01344, EC 2.6.1.21). Catalysed by D-alanine transaminase: CKY39_30005.
- Pyruvate <=> Mercaptopyruvate. Mercaptopyruvate + Thioredoxin <=> Hydrogen sulfide + Pyruvate + Thioredoxin disulfide (R03105, EC 2.8.1.2). Catalysed by thiosulfate/3-mercaptopyruvate sulfurtransferase: CKY39_09785, CKY39_16870.
- 3-Sulfinylpyruvate <=> 3-Sulfino-L-alanine. 3-Sulfino-L-alanine + 2-Oxoglutarate <=> 3-Sulfinylpyruvate + L-Glutamate (R02619, EC 2.6.1.1). Catalysed by aspartate aminotransferase: CKY39_01775, CKY39_10345, CKY39_21670.
- 3-Sulfino-L-alanine <=> Sulfur dioxide. 3-Sulfino-L-alanine <=> L-Alanine + Sulfur dioxide (R00863, EC 4.1.1.12). Catalysed by aspartate 4-decarboxylase: CKY39_13670.
- L-Cysteine + [Enzyme]-cysteine <=> [Enzyme]-S-sulfanylcysteine. [Enzyme]-cysteine + L-Cysteine <=> [Enzyme]-S-sulfanylcysteine + L-Alanine (R07460, EC 2.8.1.7). Catalysed by cysteine desulfurase: CKY39_20385.
- Mercaptopyruvate <=> L-Cysteine. L-Cysteine + 2-Oxoglutarate <=> Mercaptopyruvate + Glutamate (R00896, EC 2.6.1.1). Catalysed by aspartate aminotransferase: CKY39_01775, CKY39_10345, CKY39_21670.
- Methylglyoxal <=> Hydroxyacetone. Methylglyoxal + NADH + H+ <=> Hydroxyacetone + NAD+ (R10718, EC 1.1.1.-). Catalysed by methylglyoxal reductase: CKY39_02100.
- Phosphoenolpyruvate <=> Pyruvate. Nucleoside triphosphate + Pyruvate <=> NDP + Phosphoenolpyruvate (R02320, EC 2.7.1.40). Catalysed by pyruvate kinase: pyk.
- Oxaloacetate <=> L-Aspartate. L-Aspartate + H2O + Oxygen <=> Oxaloacetate + Ammonia + Hydrogen peroxide (R00357, EC 1.4.3.16). Catalysed by L-aspartate oxidase: CKY39_07330.
- 2-Oxoglutarate <=> Succinyl-CoA. 2-Oxoglutarate + CoA + NAD+ <=> Succinyl-CoA + CO2 + NADH + H+ (R08549, EC 1.2.1.105). Catalysed by 2-oxoglutarate dehydrogenase E1 component: CKY39_20140; dihydrolipoyl dehydrogenase: lpdA; 2-oxoglutarate dehydrogenase E2 component (dihydrolipoamide succinyltransferase): CKY39_20135.
- D-Glutamate <=> D-Glutamine. D-Glutamine + H2O <=> D-Glutamate + Ammonia (R01579, EC 3.5.1.2, 3.5.1.38). Catalysed by glutaminase: CKY39_00790; glutamin-(asparagin-)ase: CKY39_29475.
- (3S)-Citramalyl-CoA <=> (S)-2-Methylmalate. Succinyl-CoA + (S)-2-Methylmalate <=> Succinate + (3S)-Citramalyl-CoA (R03154, EC 2.8.3.22). Catalysed by itaconate CoA-transferase: CKY39_21085.
- Succinate semialdehyde <=> 2,4-Dihydroxyhept-2-enedioate. Succinate semialdehyde + Pyruvate <=> 2,4-Dihydroxyhept-2-enedioate (R01647, EC 4.1.2.52). Catalysed by 4-hydroxy-2-oxoheptanedioate aldolase: hpaI (CKY39_01445).
- 4-Hydroxybutanoic acid <=> Succinate semialdehyde. 4-Hydroxybutanoic acid + NAD+ <=> Succinate semialdehyde + NADH + H+ (R01644, EC 1.1.1.61). Catalysed by 4-hydroxybutyrate dehydrogenase: CKY39_17110.
- 2-Hydroxy-2,4-pentadienoate <=> 2-Hydroxy-6-oxoocta-2,4,7-trienoate. 2-Hydroxy-6-oxoocta-2,4,7-trienoate + H2O <=> 2-Hydroxy-2,4-pentadienoate + Acrylic acid (R05362, EC 3.7.1.9). Catalysed by 2-hydroxymuconate-semialdehyde hydrolase: CKY39_28510.
- 2-Methylpropanoyl-CoA <=> 2-Methylprop-2-enoyl-CoA. 2-Methylpropanoyl-CoA + Acceptor <=> 2-Methylprop-2-enoyl-CoA + Reduced acceptor (R02661, EC 1.3.8.1, 1.3.8.7). Catalysed by butyryl-CoA dehydrogenase: CKY39_29380; acyl-CoA dehydrogenase: CKY39_01835, CKY39_10395, CKY39_10865, CKY39_16500, CKY39_21375, CKY39_22160, CKY39_26305, CKY39_26700, CKY39_28695, CKY39_28770, CKY39_29270.
- 2-Methylprop-2-enoyl-CoA <=> (S)-3-Hydroxyisobutyryl-CoA. 2-Methylprop-2-enoyl-CoA + H2O <=> (S)-3-Hydroxyisobutyryl-CoA (R04224, EC 4.2.1.17). Catalysed by enoyl-CoA hydratase: CKY39_28430; 3-hydroxyacyl-CoA dehydrogenase / enoyl-CoA hydratase / 3-hydroxybutyryl-CoA epimerase: CKY39_28800; 3-hydroxyacyl-CoA dehydrogenase / enoyl-CoA hydratase / 3-hydroxybutyryl-CoA epimerase / enoyl-CoA isomerase: CKY39_28785.
- (S)-3-Hydroxyisobutyrate <=> (S)-Methylmalonate semialdehyde. (S)-3-Hydroxyisobutyrate + NAD+ <=> (S)-Methylmalonate semialdehyde + NADH + H+ (R05066, EC 1.1.1.31). Catalysed by 3-hydroxyisobutyrate dehydrogenase: mmsB (CKY39_14310).
- (S)-Methylmalonate semialdehyde <=> Propanoyl-CoA. (S)-Methylmalonate semialdehyde + CoA + NAD+ <=> Propanoyl-CoA + CO2 + NADH + H+ (R00935, EC 1.2.1.27). Catalysed by malonate-semialdehyde dehydrogenase (acetylating) / methylmalonate-semialdehyde dehydrogenase: mmsA.
- (S)-Methylmalonate semialdehyde <=> Methylmalonate. (S)-Methylmalonate semialdehyde + NAD+ + H2O <=> Methylmalonate + NADH + H+ (R03869, EC 1.2.1.3). Catalysed by aldehyde dehydrogenase (NAD+): CKY39_08950, CKY39_11215, CKY39_19255.
- (S)-Methylmalonate semialdehyde <=> L-3-Aminoisobutanoate. L-Alanine + (S)-Methylmalonate semialdehyde <=> Pyruvate + L-3-Aminoisobutanoate (R04187, EC 2.6.1.18). Catalysed by beta-alanine--pyruvate transaminase: CKY39_09895, CKY39_20735, CKY39_29645.
- 2-Methylpropanoyl-CoA <=> [Dihydrolipoyllysine-residue (2-methylpropanoyl)transferase] S-(2-methylpropanoyl)dihydrolipoyllysine. 2-Methylpropanoyl-CoA + Enzyme N6-(dihydrolipoyl)lysine <=> CoA + [Dihydrolipoyllysine-residue (2-methylpropanoyl)transferase] S-(2-methylpropanoyl)dihydrolipoyllysine (R02662, EC 2.3.1.168). Catalysed by 2-oxoisovalerate dehydrogenase E2 component (dihydrolipoyl transacylase): CKY39_08795.
- (9Z,12Z,15Z)-Octadecatrienoic acid <=> Phosphatidylcholine. Phosphatidylcholine + H2O <=> 1-Acyl-sn-glycero-3-phosphocholine + (9Z,12Z,15Z)-Octadecatrienoic acid (R07859, EC 3.1.1.4). Catalysed by phospholipase A1/A2: CKY39_03490.
- (9Z,12Z,15Z)-Octadecatrienoic acid <=> Phosphatidylcholine. Phosphatidylcholine + H2O <=> 2-Acyl-sn-glycero-3-phosphocholine + (9Z,12Z,15Z)-Octadecatrienoic acid (R07860, EC 3.1.1.32). Catalysed by phospholipase A1/A2: CKY39_03490.
- D-Phenylalanine <=> Phenylpyruvate. D-Phenylalanine + H2O + Quinone <=> Phenylpyruvate + Ammonia + Hydroquinone (R01374, EC 1.4.5.1). Catalysed by D-amino-acid dehydrogenase: CKY39_03750, CKY39_09590, CKY39_14730, CKY39_16350, CKY39_24095, CKY39_24890.
- Phenylpyruvate <=> 2-Hydroxyphenylacetate. Phenylpyruvate + Oxygen <=> 2-Hydroxyphenylacetate + CO2 (R01372, EC 1.13.11.27). Catalysed by 4-hydroxyphenylpyruvate dioxygenase: hppD.
- D-Phenylalanine <=> Phenylpyruvate. D-Phenylalanine + 2-Oxoglutarate <=> Phenylpyruvate + D-Glutamate (R01582, EC 2.6.1.21). Catalysed by D-alanine transaminase: CKY39_30005.
- 2-Phenylacetamide <=> Phenylacetic acid. 2-Phenylacetamide + H2O <=> Phenylacetic acid + Ammonia (R02540, EC 3.5.1.4). Catalysed by amidase: amiE (CKY39_00745), CKY39_02500, CKY39_04095, CKY39_06870, CKY39_10800, CKY39_27750, CKY39_28310.
- Phenylacetic acid <=> Phenylacetaldehyde. Phenylacetaldehyde + NAD+ + H2O <=> Phenylacetic acid + NADH + H+ (R02536, EC 1.2.1.39). Catalysed by phenylacetaldehyde dehydrogenase: CKY39_03555.
- Benzene-1,2,4-triol <=> 2-Maleylacetate. Benzene-1,2,4-triol + Oxygen <=> 2-Maleylacetate (R03891, EC 1.13.11.37). Catalysed by hydroxyquinol 1,2-dioxygenase: CKY39_11265.
- Benzene-1,2,4-triol <=> 3-Hydroxy-cis,cis-muconate. Benzene-1,2,4-triol + Oxygen <=> 3-Hydroxy-cis,cis-muconate (R04061, EC 1.13.11.37). Catalysed by hydroxyquinol 1,2-dioxygenase: CKY39_11265.
- 2,5-Dihydroxybenzoate <=> Maleylpyruvate. 2,5-Dihydroxybenzoate + Oxygen <=> Maleylpyruvate (R02656, EC 1.13.11.4). Catalysed by gentisate 1,2-dioxygenase: gtdA (CKY39_02000), CKY39_21910.
- 3-Fumarylpyruvate <=> Fumarate + Pyruvate. 3-Fumarylpyruvate + H2O <=> Fumarate + Pyruvate (R01085, EC 3.7.1.20). Catalysed by fumarylpyruvate hydrolase: CKY39_02005, CKY39_21140, CKY39_22170.
- L-Phenylalanine <=> 2-Phenylacetamide. L-Phenylalanine + Oxygen <=> 2-Phenylacetamide + CO2 (R00698, EC 1.11.1.21). Catalysed by catalase-peroxidase: katG (CKY39_21040).
- L-Phenylalanine <=> L-Tyrosine. Tetrahydrobiopterin + L-Phenylalanine + Oxygen <=> Dihydrobiopterin + L-Tyrosine + H2O (R01795, EC 1.14.16.1). Catalysed by phenylalanine-4-hydroxylase: CKY39_29515.
